Lipopolysaccharide biosynthesis in Aliivibrio salmonicida
Subsystem of Aliivibrio_salmonicida_A_NWS_MAG_00012__testmultiplegenomes.RAST.fbamodel (TheMEMOLab/SalmonMicrobialGenomeAtlas_SMGA), a genome-scale metabolic model of Aliivibrio salmonicida. It holds 19 reactions and 16 genes.
The model file names no subsystems; reactions are grouped by the subsystem or pathway that their identifiers have in BiGG, VMH, KEGG or MetaCyc, so a group may be only a fragment of its pathway.

- H2O + Phosphoenolpyruvate + D-Arabinose5-phosphate -> Phosphate + 3-Deoxy-D-manno-octulosonate8-phosphate in the cytosol_0. phosphoenolpyruvate D arabinose 5 phosphate C 1 carboxyvinyltransferase phosphate hydrolysing 2 carboxy 2 oxoethyl forming (EC 2.5.1.55, 4.1.2.16), encoded by Aliivibrio_salmonicida_A_NWS_MAG_00012__testmultiplegenomes.RAST.CDS.844.
- H2O + 3-Deoxy-D-manno-octulosonate8-phosphate -> Phosphate + KDO in the cytosol_0. 3-Deoxy-D-manno-octulosonate-8-phosphate 8-phosphohydrolase (EC 3.1.3.45), encoded by Aliivibrio_salmonicida_A_NWS_MAG_00012__testmultiplegenomes.RAST.CDS.1592.
- CTP + KDO -> PPi + H+ + CMP-KDO in the cytosol_0. CTP:3-deoxy-D-manno-octulosonate cytidylyltransferase (EC 2.7.7.38), encoded by Aliivibrio_salmonicida_A_NWS_MAG_00012__testmultiplegenomes.RAST.CDS.2844.
- CMP-KDO + KDO-lipid IV(A) -> H+ + kdo2-lipid iva + CMP in the cytosol_0. CMP 3 deoxy D manno oct 2 ulosonate KDO lipid IVA 3 deoxy D manno oct 2 ulosonate transferase (EC 2.4.99.13), encoded by unknown gene.
- kdo2-lipid iva + Dodecanoyl-ACP -> Lauroyl-KDO2-lipid IV(A) + ACP in the cytosol_0. Endotoxin Synthesis (lauroyl transferase) (EC 2.3.1.-, 2.3.1.241), encoded by Aliivibrio_salmonicida_A_NWS_MAG_00012__testmultiplegenomes.RAST.CDS.2793 or Aliivibrio_salmonicida_A_NWS_MAG_00012__testmultiplegenomes.RAST.CDS.1808.
- Lauroyl-KDO2-lipid IV(A) + Myristoyl-ACP -> kdo2-lipid a + ACP in the cytosol_0. Endotoxin Synthesis (myristoyl transferase) (EC 2.3.1.-), encoded by Aliivibrio_salmonicida_A_NWS_MAG_00012__testmultiplegenomes.RAST.CDS.35.
- Lipid IV(A) + CMP-KDO -> KDO-lipid IV(A) + CMP + H+ in the cytosol_0. CMP 3 deoxy D manno oct 2 ulosonate lipid IVA 3 deoxy D manno oct 2 ulosonate transferase (EC 2.4.99.12), encoded by unknown gene.
- Sedoheptulose7-phosphate <-> D-Glycero-D-manno-heptose7-phosphate in the cytosol_0. D glycero beta D manno heptose 7 phosphate aldose ketose isomerase (EC 5.3.1.28), encoded by Aliivibrio_salmonicida_A_NWS_MAG_00012__testmultiplegenomes.RAST.CDS.295.
- ATP + D-Glycero-D-manno-heptose7-phosphate -> ADP + H+ + D-Glycero-D-manno-heptose1-7-bisphosphate in the cytosol_0. ATP D glycero beta D manno heptose 7 phosphate 1 phosphotransferase (EC 2.7.1.167), encoded by unknown gene.
- D-Glycero-D-manno-heptose1-7-bisphosphate + H2O -> D-Glycero-D-manno-heptose1-phosphate + Phosphate in the cytosol_0. D glycero beta D manno heptose 1 7 bisphosphate 7 phosphohydrolase (EC 3.1.3.82), encoded by unknown gene.
- ATP + D-Glycero-D-manno-heptose1-phosphate -> ADP-D-glycero-D-manno-heptose + PPi in the cytosol_0. ATP D glycero beta D manno heptose 1 phosphate adenylyltransferase (EC 2.7.7.70), encoded by unknown gene.
- ADP-D-glycero-D-manno-heptose -> ADP-L-glycero-D-manno-heptose in the cytosol_0. ADP-D-glycero-D-manno-heptose 6-epimerase (EC 5.1.3.20), encoded by unknown gene.
- UDP-N-acetylglucosamine + H+ + HMA -> UDP-3-O-(beta-hydroxymyristoyl)-N-acetylglucosamine + ACP in the cytosol_0. 3 Hydroxytetradecanoly acyl carrier protein UDP N acetyl glucosamine 3 O 3 hydroxytetradecanoyltransferase (EC 2.3.1.129), encoded by Aliivibrio_salmonicida_A_NWS_MAG_00012__testmultiplegenomes.RAST.CDS.313 or (Aliivibrio_salmonicida_A_NWS_MAG_00012__testmultiplegenomes.RAST.CDS.2003 or Aliivibrio_salmonicida_A_NWS_MAG_00012__testmultiplegenomes.RAST.CDS.608 or Aliivibrio_salmonicida_A_NWS_MAG_00012__testmultiplegenomes.RAST.CDS.2004).
- H2O + UDP-3-O-(beta-hydroxymyristoyl)-N-acetylglucosamine <-> Acetate + UDP-3-O-(beta-hydroxymyristoyl)-D-glucosamine in the cytosol_0. UDP 3 O 3R 3 hydroxymyristoyl N acetylglucosamine amidohydrolase (EC 3.5.1.108), encoded by Aliivibrio_salmonicida_A_NWS_MAG_00012__testmultiplegenomes.RAST.CDS.930.
- UDP-3-O-(beta-hydroxymyristoyl)-D-glucosamine + HMA -> UDP-2,3-bis(3-hydroxytetradecanoyl)glucosamine + ACP in the cytosol_0. 3R 3 hydroxymyristoyl acyl carrier protein UDP 3 O 3R 3 hydroxymyristoyl alpha D glucosamine N acetyltransferase (EC 2.3.1.191), encoded by Aliivibrio_salmonicida_A_NWS_MAG_00012__testmultiplegenomes.RAST.CDS.315.
- UDP-2,3-bis(3-hydroxytetradecanoyl)glucosamine + Lipid X <-> UDP + Lipid A disaccharide in the cytosol_0. UDP 2 3 bis3 hydroxytetradecanoylglucosamine 2 3 bis 3 hydroxytetradecanoyl alpha D glucosaminyl 1 phosphate 2 3 bis3 hydroxytetradecanoyl glucosaminyltransferase (EC 2.4.1.182), encoded by Aliivibrio_salmonicida_A_NWS_MAG_00012__testmultiplegenomes.RAST.CDS.312.
- ATP + Lipid A disaccharide -> ADP + H+ + Lipid IV(A) in the cytosol_0. ATP 2 3 2 3 tetrakis3 hydroxytetradecanoyl D glucosaminyl beta D 1 6 glucosaminyl alpha phosphate 4 O phosphotransferase (EC 2.7.1.130), encoded by Aliivibrio_salmonicida_A_NWS_MAG_00012__testmultiplegenomes.RAST.CDS.2842.
- H2O + UDP-2,3-bis(3-hydroxytetradecanoyl)glucosamine -> 2 H+ + UMP + Lipid X in the cytosol_0. UDP 2 3 bis3R 3 hydroxymyristoyl alpha D glucosamine 2 3 bis3R 3 hydroxymyristoyl beta D glucosaminyl 1 phosphate phosphohydrolase (EC 3.6.1.54), encoded by Aliivibrio_salmonicida_A_NWS_MAG_00012__testmultiplegenomes.RAST.CDS.544.
- Sedoheptulose7-phosphate <-> (5R)-5-[(1R)-1-hydroxy-2-(phosphonatooxy)ethyl]-alpha-D-lyxopyranose in the cytosol_0. D-glycero-alpha-D-manno-heptose 7-phosphate aldose-ketose-isomerase (EC 5.3.1.28), encoded by Aliivibrio_salmonicida_A_NWS_MAG_00012__testmultiplegenomes.RAST.CDS.295.

Genes: Aliivibrio_salmonicida_A_NWS_MAG_00012__testmultiplegenomes.RAST.CDS.2842, Aliivibrio_salmonicida_A_NWS_MAG_00012__testmultiplegenomes.RAST.CDS.844, Aliivibrio_salmonicida_A_NWS_MAG_00012__testmultiplegenomes.RAST.CDS.1592, Aliivibrio_salmonicida_A_NWS_MAG_00012__testmultiplegenomes.RAST.CDS.312, Aliivibrio_salmonicida_A_NWS_MAG_00012__testmultiplegenomes.RAST.CDS.35, Aliivibrio_salmonicida_A_NWS_MAG_00012__testmultiplegenomes.RAST.CDS.315, Aliivibrio_salmonicida_A_NWS_MAG_00012__testmultiplegenomes.RAST.CDS.295, Aliivibrio_salmonicida_A_NWS_MAG_00012__testmultiplegenomes.RAST.CDS.930, Aliivibrio_salmonicida_A_NWS_MAG_00012__testmultiplegenomes.RAST.CDS.2844, Aliivibrio_salmonicida_A_NWS_MAG_00012__testmultiplegenomes.RAST.CDS.2793, Aliivibrio_salmonicida_A_NWS_MAG_00012__testmultiplegenomes.RAST.CDS.1808, Aliivibrio_salmonicida_A_NWS_MAG_00012__testmultiplegenomes.RAST.CDS.313, Aliivibrio_salmonicida_A_NWS_MAG_00012__testmultiplegenomes.RAST.CDS.2003, Aliivibrio_salmonicida_A_NWS_MAG_00012__testmultiplegenomes.RAST.CDS.608, Aliivibrio_salmonicida_A_NWS_MAG_00012__testmultiplegenomes.RAST.CDS.2004, Aliivibrio_salmonicida_A_NWS_MAG_00012__testmultiplegenomes.RAST.CDS.544